Glycerophospholipid metabolism in Lactococcus cremoris subsp. cremoris MG1363
Subsystem of Lactococcus_lactis_subsp._cremoris_MG1363_GCF_000009425.1 (wupeng1998/PEAR), a genome-scale metabolic model of Lactococcus cremoris subsp. cremoris MG1363. It holds 27 reactions and 10 genes.
The model file names no subsystems; reactions are grouped by the subsystem or pathway that their identifiers have in BiGG, VMH, KEGG or MetaCyc, so a group may be only a fragment of its pathway.

reaction | equation | compartment | EC | gene rule | PMID
Cyclopropane fatty acid synthase (Phosphatidylethanolamine, n-C16:0) | 2 S-Adenosyl-L-methionine + Phosphatidylethanolamine (dihexadec-9enoyl, n-C16:1) -> 2 S-Adenosyl-L-homocysteine + Cyclopropane phosphatidylethanolamine (dihexadec-9,10-cyclo-anoyl, n-C16:0 cyclo) + 2 H+ | cytosol | 2.1.1.79 | WP_011835865.1 | -
Cyclopropane fatty acid synthase (Phosphatidylethanolamine, n-C18:0) | 2 S-Adenosyl-L-methionine + Phosphatidylethanolamine (dioctadec-11-enoyl, n-C18:1) -> 2 S-Adenosyl-L-homocysteine + Cyclopropane phosphatidylethanolamine (dioctadec-11,12-cyclo-anoyl, n-C18:0 cyclo) + 2 H+ | cytosol | 2.1.1.79 | WP_011835865.1 | -
CDP-diacylglycerol synthetase (n-C14:0) | CTP + H+ + 1,2-ditetradecanoyl-sn-glycerol 3-phosphate -> CDP-1,2-ditetradecanoylglycerol + Diphosphate | cytosol | 2.7.7.41 | WP_011836053.1 | -
CDP-diacylglycerol synthetase (n-C16:1) | CTP + H+ + 1,2-dihexadec-9-enoyl-sn-glycerol 3-phosphate -> CDP-1,2-dihexadec-9-enoylglycerol + Diphosphate | cytosol | 2.7.7.41 | WP_011836053.1 | -
Glycerophosphodiester phosphodiesterase (Glycerophosphoethanolamine) | Sn-Glycero-3-phosphoethanolamine + H2O -> Ethanolamine + Glycerol 3-phosphate + H+ | cytosol | 3.1.4.2, 3.1.4.46 | WP_011834179.1 or WP_011835958.1 | -
Glycerol 3 phosphate dehydrogenase  NAD | Dihydroxyacetone phosphate + H+ + NADH <-> Glycerol 3-phosphate + NAD+ | cytosol | 1.1.1.8, 1.1.1.94 | WP_011835022.1 | -
Glycerol 3 phosphate dehydrogenase  menaquinone 7 | Glycerol 3-phosphate + Menaquinone 7 -> Dihydroxyacetone phosphate + Menaquinol 7 | cytosol | - | WP_011835006.1 | -
X | Dihydroxyacetone phosphate + 3 H+ + NADH -> NAD+ + Sn-glycerol-3-phosphate | cytosol | - | WP_011835022.1 | -
X | CDP-1,2-dihexadecanoylglycerol + Sn-glycerol-3-phosphate -> CMP + Phosphatidylglycerophosphate dihexadecanoyl | cytosol | - | WP_011835915.1 | -
X | Myristoyl-CoA + Sn-glycerol-3-phosphate -> CoA + 1-tetradecanoyl-sn-glycerol 3-phosphate | cytosol | - | WP_011834186.1 | -
X | CDP-1,2-ditetradecanoylglycerol + Sn-glycerol-3-phosphate -> CMP + Phosphatidylglycerophosphate ditetradecanoyl | cytosol | - | WP_011835915.1 | -
X | CDP-1,2-dioctadecanoylglycerol + Sn-glycerol-3-phosphate -> CMP + Phosphatidylglycerophosphate dioctadecanoyl | cytosol | - | WP_011835915.1 | -
X | Palmitoyl-CoA + Sn-glycerol-3-phosphate -> CoA + 4 H+ + 1-hexadecanoyl-sn-glycerol 3-phosphate | cytosol | - | WP_011834186.1 | -
X | Sn-glycerol-3-phosphate + Stearoyl-CoA -> CoA + 1-octadecanoyl-sn-glycerol 3-phosphate | cytosol | - | WP_011834186.1 | -
X | Dihydroxyacetone phosphate + 3 H+ + NADPH -> NADP+ + Sn-glycerol-3-phosphate | cytosol | - | WP_011835022.1 | -
Glycerol-3-phosphate acyltransferase (C14:0) | Glycerol 3-phosphate + Myristoyl-ACP (n-C14:0ACP) -> 1-tetradecanoyl-sn-glycerol 3-phosphate + Acyl carrier protein | cytosol | 2.3.1.15 | WP_011834186.1 and WP_011835381.1 | -
X | Acetyl-CoA + Glycerol 3-phosphate -> 2-acyl-sn-glycerol 3-phosphate + CoA | cytosol | - | WP_014734990.1 | -
Glycerophosphodiester phosphodiesterase (Glycerophosphoserine) | Glycerophosphoserine + H2O -> Glycerol 3-phosphate + H+ + L-Serine | cytosol | 3.1.4.46 | WP_011834179.1 or WP_011835958.1 | -
Glycerophosphodiester phosphodiesterase (Glycerophosphoinositol) | Sn-Glycero-3-phospho-1-inositol + H2O -> Glycerol 3-phosphate + H+ + Myo-Inositol | cytosol | 3.1.4.44, 3.1.4.46 | WP_011834179.1 or WP_011835958.1 | -
Cyclopropane fatty acid synthase (Phosphatidylglycerol, n-C16:0) | 2 S-Adenosyl-L-methionine + Phosphatidylglycerol (dihexadec-9-enoyl, n-C16:1) -> 2 S-Adenosyl-L-homocysteine + Cyclopropane phosphatidylglycerol (dihexadec-9,10-cyclo-anoyl, n-C16:0 cyclo) + 2 H+ | cytosol | 2.1.1.79 | WP_011835865.1 | -
Cyclopropane fatty acid synthase (Phosphatidylglycerol, n-C18:0) | 2 S-Adenosyl-L-methionine + Phosphatidylglycerol (dioctadec-11-enoyl, n-C18:1) -> 2 S-Adenosyl-L-homocysteine + Cyclopropane phosphatidylglycerol (dioctadec-11,12-cyclo-anoyl, n-C18:0 cyclo) + 2 H+ | cytosol | 2.1.1.79 | WP_011835865.1 | -
CDP-diacylglycerol synthetase (n-C12:0) | CTP + H+ + 1,2-didodecanoyl-sn-glycerol 3-phosphate -> CDP-1,2-didodecanoylglycerol + Diphosphate | cytosol | 2.7.7.41 | WP_011836053.1 | -
CDP-diacylglycerol synthetase (n-C14:1) | CTP + H+ + 1,2-ditetradec-7-enoyl-sn-glycerol 3-phosphate -> CDP-1,2-ditetradec-7-enoylglycerol + Diphosphate | cytosol | 2.7.7.41 | WP_011836053.1 | -
CDP-diacylglycerol synthetase (n-C18:0) | CTP + H+ + 1,2-dioctadecanoyl-sn-glycerol 3-phosphate -> CDP-1,2-dioctadecanoylglycerol + Diphosphate | cytosol | 2.7.7.41 | WP_011836053.1 | -
CDP-diacylglycerol synthetase (n-C18:1) | CTP + H+ + 1,2-dioctadec-11-enoyl-sn-glycerol 3-phosphate -> CDP-1,2-dioctadec-11-enoylglycerol + Diphosphate | cytosol | 2.7.7.41 | WP_011836053.1 | -
Glycerophosphodiester phosphodiesterase (Glycerophosphocholine) | Sn-Glycero-3-phosphocholine + H2O -> Choline + Glycerol 3-phosphate + H+ | cytosol | 3.1.4.2, 3.1.4.46 | WP_011834179.1 or WP_011835958.1 | -
Phosphatidate cytidylyltransferase | CTP + H+ + Phosphatidate(2-) -> CDP-diacylglycerol(2-) + Diphosphate | cytosol | - | WP_011836053.1 | -

Genes: WP_011835865.1, WP_011836053.1, WP_011834179.1, WP_011835958.1, WP_011835022.1, WP_011835006.1, WP_011835915.1, WP_011834186.1, WP_011835381.1, WP_014734990.1